coenzyme B/coenzyme M regeneration I (methanophenazine-dependent) in Escherichia coli str. K-12 substr. MG1655
Subsystem of results_no_weight_file (opencobra/cobratoolbox), a genome-scale metabolic model of Escherichia coli str. K-12 substr. MG1655. It holds 3 reactions.
The model file names no subsystems; reactions are grouped by the subsystem or pathway that their identifiers have in BiGG, VMH, KEGG or MetaCyc, so a group may be only a fragment of its pathway.

1. Methanosarcina-phenazine hydrogenase (R09095)
   h2 + Methanophenazine <-> Dihydromethanophenazine  (cytosol)

2. Methanosarcina-phenazine hydrogenase (R09095_e)
   h2 + Methanophenazine <-> Dihydromethanophenazine  (extracellular space)

3. Methanosarcina-phenazine hydrogenase (R09095_p)
   h2 + Methanophenazine <-> Dihydromethanophenazine  (periplasm)